One subsystem of bg11-EX_photon_e:478.046-treatment_7h_40.5Context_Model (extrevaro/e-merlin), a genome-scale metabolic model of an organism or community that the file does not name: 6 reactions and 25 genes.
The model file names no subsystems; reactions are grouped by the subsystem or pathway that their identifiers have in BiGG, VMH, KEGG or MetaCyc, so a group may be only a fragment of its pathway.

- H+ [periplasm] + D-Fructose [periplasm] => H+ [cytosol] + D-Fructose [cytosol]. D-fructose transport in via proton symport (periplasm), encoded by SGL_RS13045.
- H2O [cytosol] + ATP C10H12N5O13P3 [cytosol] + Copper [cytosol] => ADP C10H12N5O10P2 [cytosol] + H+ [cytosol] + Phosphate [cytosol] + Copper [thylakoid lumen]. Copper (Cu+2) ABC transporter (periplasm) (EC 3.6.3, 3.6.3.4), encoded by SGL_RS05435.
- H+ [periplasm] + Ammonium [periplasm] => H+ [cytosol] + Ammonium [cytosol]. Ammonia ireversible transport (periplasm), encoded by SGL_RS03810 or SGL_RS15695 or SGL_RS16895.
- Light [extracellular space] <=> Light [periplasm]. Photon transport ext, no gene assigned.
- Light [periplasm] <=> Light [cytosol]. Photon transport pp, no gene assigned.
- H2O [cytosol] + 3 H+ [cytosol] + Nicotinamide adenine dinucleotide phosphate - reduced [cytosol] + Plastoquinone [thylakoid lumen] + CO2 [periplasm] => Nicotinamide adenine dinucleotide phosphate [cytosol] + 3 H+ [thylakoid lumen] + Bicarbonate [cytosol] + Plastoquinol [thylakoid lumen]. Active co2 transporter facilitator (tilacoide), encoded by SGL_RS02610 and SGL_RS06280 and SGL_RS06285 and SGL_RS06290 and SGL_RS06295 and SGL_RS08920 and SGL_RS09745 and SGL_RS09755 and SGL_RS09760 and SGL_RS09990 and SGL_RS10725 and SGL_RS10730 and SGL_RS10735 and SGL_RS11490 and SGL_RS15190 and SGL_RS16595 and SGL_RS16985 and SGL_RS16990 and SGL_RS16995 and SGL_RS17000.

Subsystem: Transport